Organism: Rattus norvegicus
Category: Metabolic

Summary:
A triglyceride (TG, triacylglycerol, TAG, or triacylglyceride) is an ester derived from glycerol and three fatty acids. Triglycerides are the main constituents of body fat in humans and other animals, as well as vegetable fat. They are also present in the blood to enable the bidirectional transference of adipose fat and blood glucose from the liver, and are a major component of human skin oils (Wikipedia). De novo biosynthesis of triglycerides is also known as the phosphatidic acid pathway, and it is mainly associated with the liver and adipose tissue. All membrane-localized enzymes are coloured dark green in the image. First, dihydroxyacetone phosphate (or glycerone phosphate) from glycolysis is used by the cytosolic enzyme glycerol-3-phosphate dehydrogenase [NAD(+)] to synthesize sn-glycerol 3-phosphate. Second, the mitochondrial outer membrane enzyme glycerol-3-phosphate acyltransferase esterifies an acyl-group to the sn-1 position of sn-glycerol 3-phosphate to form 1-acyl-sn-glycerol 3-phosphate (lysophosphatidic acid or LPA). The next three steps are localized to the endoplasmic reticulum membrane. The enzyme 1-acyl-sn-glycerol-3-phosphate acyltransferase converts LPA into phosphatidic acid (1,2-diacyl-sn-glycerol 3-phosphate) by esterifying an acyl-group to the sn-2 position of the glycerol backbone. Next, magnesium-dependent phosphatidate phosphatase catalyzes the conversion of phosphatidic acid into diacylglycerol. Last, the enzyme diacylglycerol O-acyltransferase synthesizes triacylglycerol from diacylglycerol and a fatty acyl-CoA.

Reactions:
1. NADH + Dihydroxyacetone phosphate + Hydrogen Ion => NAD + Glycerol 3-phosphate; catalyst: Glycerol-3-phosphate dehydrogenase [NAD(+)], cytoplasmic (Gpd1l)
2. Heneicosanoyl-CoA + Glycerol 3-phosphate => Coenzyme A + LPA(21:0/0:0); catalyst: Glycerol-3-phosphate acyltransferase 2, mitochondrial (Gpat2)
3. Transport: LPA(21:0/0:0) [Mitochondrial Outer Membrane] => LPA(21:0/0:0) [Endoplasmic Reticulum Membrane]
4. Anteisopentadecanoyl-CoA + LPA(21:0/0:0) => Coenzyme A + PA(21:0/a-15:0); catalyst: 1-acylglycerol-3-phosphate O-acyltransferase 1
5. Water + PA(21:0/a-15:0) => DG(21:0/a-15:0/0:0) + Phosphate; catalyst: Lipin 2
6. DG(21:0/a-15:0/0:0) + Isotridecanoyl-CoA => Coenzyme A + TG(21:0/a-15:0/i-13:0); catalyst: Diacylglycerol O-acyltransferase (Dgat1)

Linked pathways:
Glycolysis via Dihydroxyacetone phosphate

Proteins:
Glycerol-3-phosphate dehydrogenase [NAD(+)] (Gpd1l, D3ZAP9); Glycerol-3-phosphate acyltransferase 2, mitochondrial (Gpat2, D3ZI76); 1-acylglycerol-3-phosphate O-acyltransferase 1; Lipin 2; Diacylglycerol O-acyltransferase 1 (Dgat1, Q9ERM3)

Metabolites:
Anteisopentadecanoyl-CoA; Coenzyme A; DG(21:0/a-15:0/0:0); Dihydroxyacetone phosphate; Glycerol 3-phosphate; Heneicosanoyl-CoA; Hydrogen Ion; Isotridecanoyl-CoA; LPA(21:0/0:0); NAD; NADH; PA(21:0/a-15:0); Phosphate; TG(21:0/a-15:0/i-13:0); Water

Pathway: De Novo Triacylglycerol Biosynthesis TG(21:0/a-15:0/i-13:0) (SMP0105922, PW106963)